One subsystem of 1689.18 (emmamglass/PATHGENN), a genome-scale metabolic model of Bifidobacterium dentium: 21 reactions and 5 genes.
The model file names no subsystems; reactions are grouped by the subsystem or pathway that their identifiers have in BiGG, VMH, KEGG or MetaCyc, so a group may be only a fragment of its pathway.
Gene identifiers with a prefix, such as abs:AZOBR_p1130155, appear to be sequence matches in KEGG and can belong to other species.

1. glutathione-S-transferase, EC 2.5.1.18
   2,3-Epoxyaflatoxin B1 + GSH <=> Aflatoxin B1exo-8,9-epoxide-GSH  (cytosol)
   Genes: abs:AZOBR_p1130155

2. 1,1-Dichloroethylene-Epoxide:Glutathione S-(Chloroepoxyethyl)Transferase [2-(S-Glutathionyl)Acetyl-Chloride-Forming], EC 2.5.1.18
   2,2-Dichlorooxirane + GSH <=> 2-(S-Glutathionyl)acetyl chloride + Cl- + H+  (cytosol)
   Genes: abs:AZOBR_p1130155

3. Trichloroethene:Glutathione S-(1,2-Dichlorovinyl)Transferase, EC 2.5.1.18
   TCE + GSH <=> DCVG + H+ + Cl-  (cytosol)
   Genes: abs:AZOBR_p1130155

4. 2-(S-Glutathionyl)Acetyl-Chloride:Glutathione 2-(S-Glutathionyl)Acetyltransferase, EC 2.5.1.18
   GSH + 2-(S-Glutathionyl)acetyl chloride <=> 2-(S-Glutathionyl)acetyl glutathione + H+ + Cl-  (cytosol)
   Genes: abs:AZOBR_p1130155

5. Chloroacetyl-Chloride:Glutathione S-Chloroacetyltransferase, EC 2.5.1.18
   Chloroacetyl chloride + GSH <=> S-(2-Chloroacetyl)glutathione + H+ + Cl-  (cytosol)
   Genes: abs:AZOBR_p1130155

6. 1-Nitro-5-Hydroxy-6-Glutathionyl-5,6-Dihydronaphthalene Glutathione-Lyase (Epoxide-Forming), EC 2.5.1.18
   1-Nitronaphthalene-5,6-oxide + GSH <=> 1-Nitro-5-hydroxy-6-glutathionyl-5,6-dihydronaphthalene  (cytosol)
   Genes: abs:AZOBR_p1130155

7. 1-Nitro-7-Hydroxy-8-Glutathionyl-7,8-Dihydronaphthalene Glutathione-Lyase (Epoxide-Forming), EC 2.5.1.18
   1-Nitronaphthalene-7,8-oxide + GSH <=> 1-Nitro-7-hydroxy-8-glutathionyl-7,8-dihydronaphthalene  (cytosol)
   Genes: abs:AZOBR_p1130155

8. 2,3-Dihydro-2-S-Glutathionyl-3-Hydroxy Bromobenzene Glutathione-Lyase (Epoxide-Forming), EC 2.5.1.18
   Bromobenzene-2,3-oxide + GSH <=> 2,3-Dihydro-2-S-glutathionyl-3-hydroxy bromobenzene  (cytosol)
   Genes: abs:AZOBR_p1130155

9. 7,8-dihydro-7-hydroxy-8-S-glutathionyl-benzo[a]pyrene hydrolase, EC 2.5.1.18
   Benzo[a]pyrene-cis-7,8-dihydrodiol + GSH <=> 7,8-Dihydro-7-hydroxy-8-S-glutathionyl-benzo[a]pyrene + H2O  (cytosol)
   Genes: abs:AZOBR_p1130155

10. (1S)-Hydroxy-(2S)-Glutathionyl-1,2-Dihydronaphthalene Glutathione-Lyase (Epoxide-Forming), EC 2.5.1.18
   (1S,2R)-Naphthalene epoxide + GSH <=> (1S)-Hydroxy-(2S)-glutathionyl-1,2-dihydronaphthalene  (cytosol)
   Genes: abs:AZOBR_p1130155

11. S-(2,2-Dichloro-1-Hydroxy)Ethyl-Glutathione 2,2-Dichloroacetaldehyde-Lyase (Glutathione-Forming), EC 2.5.1.18
   2,2-Dichloroacetaldehyde + GSH <=> S-(2,2-Dichloro-1-hydroxy)ethyl glutathione  (cytosol)
   Genes: abs:AZOBR_p1130155

12. 4,5-Dihydro-4-Hydroxy-5-S-Glutathionyl-Benzo[A]Pyrene Glutathione-Lyase (Epoxide-Forming), EC 2.5.1.18
   Benzo[a]pyrene-4,5-oxide + GSH <=> 4,5-Dihydro-4-hydroxy-5-S-glutathionyl-benzo[a]pyrene  (cytosol)
   Genes: abs:AZOBR_p1130155

13. 2-Bromoacetaldehyde:Glutathione S-(Formylmethyl)Transferase, EC 2.5.1.18
   2-Bromoacetaldehyde + GSH <=> HBr + S-(Formylmethyl)glutathione + H+  (cytosol)
   Genes: abs:AZOBR_p1130155

14. 1,2-Dibromoethane:Glutathione Ethylenetransferase, EC 2.5.1.18
   1,2-Dibromoethane + GSH <=> Glutathione episulfonium ion + H+ + 2 HBr  (cytosol)
   Genes: abs:AZOBR_p1130155

15. (1R)-Glutathionyl-(2R)-Hydroxy-1,2-Dihydronaphthalene Glutathione-Lyase (Epoxide-Forming), EC 2.5.1.18
   GSH + (1S,2R)-Naphthalene epoxide <=> (1R)-Glutathionyl-(2R)-hydroxy-1,2-dihydronaphthalene  (cytosol)
   Genes: abs:AZOBR_p1130155

16. 3,4-Dihydro-3-Hydroxy-4-S-Glutathionyl Bromobenzene Glutathione-Lyase (Epoxide-Forming), EC 2.5.1.18
   Bromobenzene-3,4-oxide + GSH <=> 3,4-Dihydro-3-hydroxy-4-S-glutathionyl bromobenzene  (cytosol)
   Genes: abs:AZOBR_p1130155

17. 1-Nitro-5-Glutathionyl-6-Hydroxy-5,6-Dihydronaphthalene Glutathione-Lyase (Epoxide-Forming), EC 2.5.1.18
   GSH + 1-Nitronaphthalene-5,6-oxide <=> 1-Nitro-5-glutathionyl-6-hydroxy-5,6-dihydronaphthalene  (cytosol)
   Genes: abs:AZOBR_p1130155

18. (1R)-Hydroxy-(2R)-Glutathionyl-1,2-Dihydronaphthalene Glutathione-Lyase (Epoxide-Forming), EC 2.5.1.18
   (1R,2S)-Naphthalene epoxide + GSH <=> (1R)-Hydroxy-(2R)-glutathionyl-1,2-dihydronaphthalene  (cytosol)
   Genes: abs:AZOBR_p1130155

19. 1-Nitro-7-Glutathionyl-8-Hydroxy-7,8-Dihydronaphthalene Glutathione-Lyase (Epoxide-Forming), EC 2.5.1.18
   GSH + 1-Nitronaphthalene-7,8-oxide <=> 1-Nitro-7-glutathionyl-8-hydroxy-7,8-dihydronaphthalene  (cytosol)
   Genes: abs:AZOBR_p1130155

20. 1,2-Dihydronaphthalene-1,2-diol dehydrogenase, EC 1.3.1.20
   1,2-Dihydronaphthalene-1,2-diol + NADP => 1,2-Naphthalenediol + NADPH + H+  (cytosol)
   Genes: ppy:PPE_00921

21. Trichloroethanol:NAD+ oxidoreductase, EC 1.1.1.1
   Chloral hydrate + NADH + H+ <=> Trichloroethanol + H2O + NAD  (cytosol)
   Genes: bde:BDP_1109 or toc:Toce_0214 or bdn:BBDE_1293

Subsystem: Metabolism of xenobiotics by cytochrome P450